One subsystem of Vibrio_cholerae_O1_biovar_eltor_str._N16961_SEED_model (yw595/SEED), a genome-scale metabolic model of Vibrio cholerae O1 biovar El Tor str. N16961: 8 reactions and 9 genes.

1. Chorismate hydroxymutase, EC 5.4.4.2
   Chorismate <=> Isochorismate  (cytosol)
   Genes: (peg.1951) or (peg.763)

2. 2-succinyl-5-enolpyruvyl-6-hydroxy-3-cyclohexene-1-carboxylate, EC 2.2.1.9
   2-Oxoglutarate + H+ + Isochorismate => CO2 + 2-Succinyl-5-enolpyruvyl-6-hydroxy-3-cyclohexene-1-carboxylate  (cytosol)
   Genes: peg.1950

3. 2-succinyl-6-hydroxy-2,4-cyclohexadiene-1-carboxylate synthase, EC 4.2.99.20
   2-Succinyl-5-enolpyruvyl-6-hydroxy-3-cyclohexene-1-carboxylate => Pyruvate + SHCHC  (cytosol)
   Genes: peg.1949

4. O-succinylbenzoate-CoA synthase, EC 4.2.1.-
   SHCHC => H2O + Succinylbenzoate  (cytosol)
   Genes: peg.1947

5. O-Succinylbenzoate:CoA ligase (AMP-forming), EC 6.2.1.26
   ATP + CoA + H+ + Succinylbenzoate => PPi + AMP + Succinylbenzoyl-CoA  (cytosol)
   Genes: peg.1946

6. rxn05024, EC 4.1.3.36
   H+ + Succinylbenzoyl-CoA => H2O + 1,4-Dihydroxy-2-naphthoyl-CoA  (cytosol)
   Genes: peg.3936

7. rxn04673, EC 2.5.1.-
   1-4-Dihydroxy-2-naphthoate + Phytyl diphosphate => CO2 + PPi + H+ + Demethylphylloquinone  (cytosol)
   Genes: peg.2642

8. rxn04674, EC 2.1.1.-
   S-Adenosyl-L-methionine + Demethylphylloquinone => S-Adenosyl-homocysteine + H+ + Vitamin K1  (cytosol)
   Genes: peg.83

Genes: peg.1951, peg.763, peg.83, peg.1947, peg.1950, peg.1949, peg.3936, peg.2642, peg.1946

Subsystem: Menaquinone and Phylloquinone Biosynthesis